Pentose phosphate pathway in Latilactobacillus curvatus
Subsystem of Latilactobacillus_curvatus_ELA204100_testmultiplegenomes (TheMEMOLab/SalmonMicrobialGenomeAtlas_SMGA), a genome-scale metabolic model of Latilactobacillus curvatus. It holds 9 reactions and 9 genes.
The model file names no subsystems; reactions are grouped by the subsystem or pathway that their identifiers have in BiGG, VMH, KEGG or MetaCyc, so a group may be only a fragment of its pathway.

1. ATP D ribose 5 phosphotransferase (R_rxn00772), EC 2.7.1.15
   ATP + D-Ribose => ADP + H+ + Alpha-D-Ribose 5-phosphate  (cytosol)
   Genes: Latilactobacillus_curvatus_ELA204100__testmultiplegenomes.RAST.CDS.1289

2. ATP D ribose 5 phosphate diphosphotransferase (R_rxn00770), EC 2.7.6.1
   ATP + Alpha-D-Ribose 5-phosphate <=> H+ + AMP + 5-Phospho-alpha-D-ribose 1-diphosphate  (cytosol)
   Genes: Latilactobacillus_curvatus_ELA204100__testmultiplegenomes.RAST.CDS.1907

3. D ribose 5 phosphate aldose ketose isomerase (R_rxn00777), EC 5.3.1.6
   Alpha-D-Ribose 5-phosphate <=> D-Ribulose 5-phosphate  (cytosol)
   Genes: Latilactobacillus_curvatus_ELA204100__testmultiplegenomes.RAST.CDS.1181

4. D Ribulose 5 phosphate 3 epimerase (R_rxn01116), EC 5.1.3.1
   D-Ribulose 5-phosphate <=> D-Xylulose 5-phosphate  (cytosol)
   Genes: Latilactobacillus_curvatus_ELA204100__testmultiplegenomes.RAST.CDS.885

5. D Xylulose 5 phosphate D glyceraldehyde 3 phosphate lyase adding phosphate acetyl phosphate forming (R_rxn01187), EC 4.1.2.22, 4.1.2.9
   Phosphate + D-Xylulose 5-phosphate => H2O + Acetyl phosphate + Glyceraldehyde 3-phosphate  (cytosol)
   Genes: Latilactobacillus_curvatus_ELA204100__testmultiplegenomes.RAST.CDS.1206

6. ATP D Gluconate 6 phosphotransferase (R_rxn01275), EC 2.7.1.12
   ATP + D-Gluconate => ADP + H+ + 6-Phospho-D-gluconate  (cytosol)
   Genes: Latilactobacillus_curvatus_ELA204100__testmultiplegenomes.RAST.CDS.1202

7. 6 phospho D gluconate NADP plus 2 oxidoreductase decarboxylating (R_rxn01115), EC 1.1.1.351, 1.1.1.44
   NADP+ + 6-Phospho-D-gluconate => CO2 + NADPH + D-Ribulose 5-phosphate  (cytosol)
   Genes: (Latilactobacillus_curvatus_ELA204100__testmultiplegenomes.RAST.CDS.210 or Latilactobacillus_curvatus_ELA204100__testmultiplegenomes.RAST.CDS.1203) or (Latilactobacillus_curvatus_ELA204100__testmultiplegenomes.RAST.CDS.1203 or Latilactobacillus_curvatus_ELA204100__testmultiplegenomes.RAST.CDS.210)

8. 6 Phospho D glucono 1 5 lactone lactonohydrolase (R_rxn01476), EC 3.1.1.31
   H2O + 6-phospho-D-glucono-1,5-lactone => H+ + 6-Phospho-D-gluconate  (cytosol)
   Genes: Latilactobacillus_curvatus_ELA204100__testmultiplegenomes.RAST.CDS.1059

9. R02750 (R_rxn01987), EC 2.7.1.15
   ADP + H+ + 2-Deoxy-D-ribose 5-phosphate <=> ATP + Deoxyribose  (cytosol)
   Genes: Latilactobacillus_curvatus_ELA204100__testmultiplegenomes.RAST.CDS.1289

Genes: Latilactobacillus_curvatus_ELA204100__testmultiplegenomes.RAST.CDS.1907, Latilactobacillus_curvatus_ELA204100__testmultiplegenomes.RAST.CDS.1289, Latilactobacillus_curvatus_ELA204100__testmultiplegenomes.RAST.CDS.1181, Latilactobacillus_curvatus_ELA204100__testmultiplegenomes.RAST.CDS.210, Latilactobacillus_curvatus_ELA204100__testmultiplegenomes.RAST.CDS.1203, Latilactobacillus_curvatus_ELA204100__testmultiplegenomes.RAST.CDS.885, Latilactobacillus_curvatus_ELA204100__testmultiplegenomes.RAST.CDS.1206, Latilactobacillus_curvatus_ELA204100__testmultiplegenomes.RAST.CDS.1202, Latilactobacillus_curvatus_ELA204100__testmultiplegenomes.RAST.CDS.1059